Sulfur cycle - Phyllobacterium zundukense
KEGG pathway pht01320
Organism: Phyllobacterium zundukense (Prokaryotes > Bacteria > Alphaproteobacteria > Phyllobacterium)
Genes are placed on KEGG's reference pathway by orthology. The organism may not use every step.
Class: Pathway map

Sulfur is one of the six most common chemical elements CHNOPS that constitute living organisms. This map shows a biogeochemical cycle of sulfur compounds and how different microorganisms are responsible for chemical transformations under different environments including atmospheric, hydrospheric and lithospheric environments. Details of chemical reactions and responsible enzymes are shown in map00920 for Sulfur metabolism. Here chemical transformations are represented by KEGG modules, including sulfur reduction from elemental sulfur to hydrogen sulfide by sulfur-reducing bacteria and archaea, sulfide oxidation from hydrogen sulfide to elemental sulfur by sulfur-oxidizing phototrophs, sulfur oxidataion from thiosulfate to sulfate by sulfur-oxidizing chemotrophs, dissimilatory sulfate reduction by sulfate-reducing bacteria and archaea, and assimilatory sulfate reduction by both prokaryotes and eukaryotes excluding animals.

Assimilatory sulfate reduction, sulfate => H2S (module M00176, partly present)
1. Sulfate => Adenylyl sulfate. ATP + Sulfate <=> Diphosphate + Adenylyl sulfate (R00529, EC 2.7.7.4). Catalysed by bifunctional enzyme CysN/CysC: BLM14_12880; sulfate adenylyltransferase subunit 2: BLM14_12885.
2. Adenylyl sulfate => 3'-Phosphoadenylyl sulfate. ATP + Adenylyl sulfate <=> ADP + 3'-Phosphoadenylyl sulfate (R00509, EC 2.7.1.25). Catalysed by bifunctional enzyme CysN/CysC: BLM14_12880.
3. 3'-Phosphoadenylyl sulfate => Sulfite. Thioredoxin + 3'-Phosphoadenylyl sulfate <=> Thioredoxin disulfide + Sulfite + Adenosine 3',5'-bisphosphate (R02021, EC 1.8.4.8). Catalysed by phosphoadenosine phosphosulfate reductase: BLM14_17915.
4. Sulfite => Hydrogen sulfide. Hydrogen sulfide + 3 NADP+ + 3 H2O <=> Sulfite + 3 NADPH + 3 H+ (R00858, EC 1.8.1.2). Catalysed by sulfite reductase (NADPH) hemoprotein beta-component: BLM14_17920.

Further reactions
Thiosulfate => Sulfate. Thiosulfate + 5 H2O + 8 Ferricytochrome c <=> 2 Sulfate + 8 Ferrocytochrome c + 10 H+ (R10151). Catalysed by sulfur-oxidizing protein SoxY: BLM14_19730, BLM14_23920; sulfur-oxidizing protein SoxZ: BLM14_19725.
Hydrogen sulfide => Sulfur. Hydrogen sulfide + 2 Ferricytochrome c <=> Sulfur + 2 Ferrocytochrome c + 2 H+ (R09499, EC 1.8.2.3). Catalysed by sulfide dehydrogenase [flavocytochrome c] flavoprotein chain: BLM14_19715.
Hydrogen sulfide => L-Cysteine. O-Acetyl-L-serine + Hydrogen sulfide <=> L-Cysteine + Acetate (R00897, EC 2.5.1.47). Catalysed by cysteine synthase: BLM14_06345, BLM14_06920.

Modules complete in this genome
Cysteine biosynthesis, serine => cysteine (M00021)
